BiGGr 562_22334: Reactions with no subsystem (part 2 of 4)
Organism: Escherichia coli (genome 562.22334)
578 reactions and 251 genes.

reaction | equation | compartment | EC | gene rule | PMID
Acyl-phosphate:glycerol-3-phosphate acyltransferase (C18:0) | sn-glycerol 3-phosphate(2-) + Octadecanoyl-phosphate (n-C18:0) => 1-stearoyl-sn-glycero-3-phosphate(2-) + hydron + hydrogenphosphate | cytosol | - | ECAIKINI_01946 | -
Enoyl-[acyl-carrier-protein] reductase (NADPH) (n-C18:0) | hydron + NADPH(4-) + Trans-octadec-2-enoyl-[acyl-carrier protein] => NADP(3-) + Octadecanoyl-ACP (n-C18:0ACP) | cytosol | - | ECAIKINI_00048 | -
3-oxoacyl-[acyl-carrier-protein] reductase (n-C16:0) | 3-Oxohexadecanoyl-[acyl-carrier protein] + hydron + NADPH(4-) <=> R-3-hydroxypalmitoyl-[acyl-carrier protein] + NADP(3-) | cytosol | - | ECAIKINI_04467 | -
3-hydroxyacyl-[acyl-carrier-protein] dehydratase (n-C16:0) | R-3-hydroxypalmitoyl-[acyl-carrier protein] => water + Trans-Hexadec-2-enoyl-[acyl-carrier protein] | cytosol | - | ECAIKINI_04340 or ECAIKINI_03509 | -
Enoyl-[acyl-carrier-protein] reductase (NADPH) (n-C16:0) | hydron + NADPH(4-) + Trans-Hexadec-2-enoyl-[acyl-carrier protein] => NADP(3-) + Palmitoyl-ACP (n-C16:0ACP) | cytosol | - | ECAIKINI_00048 | -
3-oxoacyl-[acyl-carrier-protein] synthase (n-C18:0) | hydron + Malonyl-[acyl-carrier protein] + Palmitoyl-ACP (n-C16:0ACP) => 3-Oxooctadecanoyl-[acyl-carrier protein] + Acyl carrier protein + carbon dioxide | cytosol | - | ECAIKINI_04469 or ECAIKINI_01174 | -
3-oxoacyl-[acyl-carrier-protein] reductase (n-C18:0) | 3-Oxooctadecanoyl-[acyl-carrier protein] + hydron + NADPH(4-) <=> (R)-3-Hydroxyoctadecanoyl-[acyl-carrier protein] + NADP(3-) | cytosol | - | ECAIKINI_04467 | -
3-hydroxyacyl-[acyl-carrier-protein] dehydratase (n-C18:0) | (R)-3-Hydroxyoctadecanoyl-[acyl-carrier protein] => water + Trans-octadec-2-enoyl-[acyl-carrier protein] | cytosol | - | ECAIKINI_04340 or ECAIKINI_03509 | -
Biomass reaction | 0.000223 (6R)-10-formyltetrahydrofolate(2-) [cytosol] + 2.6e-05 di-mu-sulfido-diiron(2+) [cytosol] + 0.000223 3-(all-trans-octaprenyl)benzene-1,2-diol [cytosol] + 0.00026 tetra-mu3-sulfido-tetrairon(2+) [cytosol] + 0.513689 L-alanine [cytosol] + 0.000223 (S)-S-adenosyl-L-methionine [cytosol] + 0.295792 L-argininium(1+) [cytosol] + 0.241055 L-asparagine [cytosol] + 0.241055 L-aspartate(1-) [cytosol] + 75.5522 ATP(4-) [cytosol] + 2e-06 biotinate [cytosol] + 0.005205 calcium(2+) [cytosol] + 0.005205 chloride [cytosol] + 0.000576 coenzyme A(4-) [cytosol] + 2.5e-05 cobalt(2+) [cytosol] + 0.133508 CTP(4-) [cytosol] + 0.000709 copper(2+) [cytosol] + 0.09158 L-cysteine zwitterion [cytosol] + 0.026166 dATP(4-) [cytosol] + 0.027017 dCTP(4-) [cytosol] + 0.027017 dGTP(4-) [cytosol] + 0.026166 dTTP(4-) [cytosol] + 0.000223 Flavin adenine dinucleotide oxidized [cytosol] + 0.006715 iron(2+) [cytosol] + 0.007808 iron(3+) [cytosol] + 0.26316 L-glutamine [cytosol] + 0.26316 L-glutamate(1-) [cytosol] + 0.612638 glycine [cytosol] + 0.215096 GTP(4-) [cytosol] + 70.0288 water [cytosol] + 0.094738 L-histidine zwitterion [cytosol] + 0.290529 L-isoleucine zwitterion [cytosol] + 0.195193 potassium(1+) [cytosol] + 0.019456 (KDO)2-lipid IVA(6-) [extracellular space] + 0.450531 L-leucine zwitterion [cytosol] + 0.343161 L-lysinium(1+) [cytosol] + 0.153686 L-methionine [cytosol] + 0.008675 magnesium(2+) [cytosol] + 0.000223 (6R)-5,10-methylenetetrahydrofolate(2-) [cytosol] + 0.000691 manganese(2+) [cytosol] + 7e-06 molybdate [cytosol] + 0.013894 Two disacharide linked murein units, pentapeptide crosslinked tetrapeptide (A2pm->D-ala) (middle of chain) [periplasm] + 0.001831 NAD(1-) [cytosol] + 0.000447 NADP(3-) [cytosol] + 0.013013 ammonium [cytosol] + 0.000323 nickel(2+) [cytosol] + 0.063814 1,2-dihexadecanoyl-sn-glycero-3-phosphoethanolamine zwitterion [periplasm] + 0.075214 Phosphatidylethanolamine (dihexadec-9enoyl, n-C16:1) [periplasm] + 0.185265 L-phenylalanine zwitterion [cytosol] + 0.000223 ferroheme b(2-) [cytosol] + 0.221055 L-proline [cytosol] + 0.000223 pyridoxal 5'-phosphate(2-) [cytosol] + 0.000223 riboflavin [cytosol] + 0.215792 L-serine [cytosol] + 0.000223 siroheme(8-) [cytosol] + 0.004338 sulfate [cytosol] + 9.8e-05 succinyl-CoA(5-) [cytosol] + 0.000223 (6S)-5,6,7,8-tetrahydrofolate(2-) [cytosol] + 0.000223 thiamine(1+) diphosphate(3-) [cytosol] + 0.253687 L-threonine zwitterion [cytosol] + 0.056843 L-tryptophan zwitterion [cytosol] + 0.137896 L-tyrosine [cytosol] + 5.5e-05 ditrans,polycis-undecaprenyl diphosphate(3-) [cytosol] + 0.144104 UTP(4-) [cytosol] + 0.423162 L-valine zwitterion [cytosol] + 0.000341 zinc(2+) [cytosol] => 75.3772 ADP(3-) [cytosol] + 75.3772 hydron [cytosol] + 75.3732 hydrogenphosphate [cytosol] + 0.773903 diphosphate(3-) [cytosol] | several | - | - | -
Phosphatidylserine decarboxylase (n-C16:0) | hydron + Phosphatidylserine (dihexadecanoyl, n-C16:0) => carbon dioxide + 1,2-dihexadecanoyl-sn-glycero-3-phosphoethanolamine zwitterion | cytosol | - | ECAIKINI_03117 | -
Phosphatidylserine decarboxylase (n-C16:1) | hydron + Phosphatidylserine (dihexadec-9-enoyl, n-C16:1) => carbon dioxide + Phosphatidylethanolamine (dihexadec-9enoyl, n-C16:1) | cytosol | - | ECAIKINI_03117 | -
Cyclopropane fatty acid synthase (Phosphatidylethanolamine, n-C16:0) | 2 (S)-S-adenosyl-L-methionine + Phosphatidylethanolamine (dihexadec-9enoyl, n-C16:1) => 2 S-adenosyl-L-homocysteine zwitterion + Cyclopropane phosphatidylethanolamine (dihexadec-9,10-cyclo-anoyl, n-C16:0 cyclo) + 2 hydron | cytosol | - | ECAIKINI_00485 | -
S-adenosyl-L-methionine:adenine in DNA N6-methyltransferase | Ecoli_panGEMs__C00821 + (S)-S-adenosyl-L-methionine <=> Ecoli_panGEMs__C03391 + S-adenosyl-L-homocysteine zwitterion | cytosol | - | ECAIKINI_02556 and ECAIKINI_03260 | -
Phosphatidylserine decarboxylase (n-C18:0) | hydron + Phosphatidylserine (dioctadecanoyl, n-C18:0) => carbon dioxide + 1,2-distearoylphosphatidylethanolamine zwitterion | cytosol | - | ECAIKINI_03117 | -
FAD reductase | Flavin adenine dinucleotide oxidized + hydron + NADPH(4-) => FADH2(2-) + NADP(3-) | cytosol | - | ECAIKINI_01594 and ECAIKINI_01593 | -
Fe-enterobactin reduction (Fe(III)-unloading) | FADH2(2-) + 2 Fe-enterobactin => 2 enterobactin + Flavin adenine dinucleotide oxidized + 2 iron(2+) + 2 hydron | cytosol | - | - | -
SUF [2Fe-2S] Synthesis | ATP(4-) + FADH2(2-) + 2 iron(2+) + water + SufBCD scaffold complex + 2 SufSE with bound sulfur => ADP(3-) + Flavin adenine dinucleotide oxidized + 7 hydron + hydrogenphosphate + SufBCD with bound [2Fe-2S] cluster + 2 SufSE sulfur acceptor complex | cytosol | - | ECAIKINI_00504 and ECAIKINI_00507 and ECAIKINI_00505 and ECAIKINI_00506 and ECAIKINI_00503 | -
SUF [2Fe-2S] Transfer | 4 hydron + SufBCD with bound [2Fe-2S] cluster => di-mu-sulfido-diiron(2+) + SufBCD scaffold complex | cytosol | - | ECAIKINI_00506 and ECAIKINI_00505 and ECAIKINI_00508 and ECAIKINI_00507 | -
Biotin synthase | di-mu-sulfido-diiron(2+) + (S)-S-adenosyl-L-methionine + (4R,5S)-dethiobiotin(1-) => [2Fe-1S] desulfurated iron-sulfur cluster + biotinate + 5'-deoxyadenosine + hydron + L-methionine | cytosol | - | ECAIKINI_04157 | -
SUF [2Fe-2S] regeneration | [2Fe-1S] desulfurated iron-sulfur cluster + ATP(4-) + water + SufBCD scaffold complex + SufSE with bound sulfur => ADP(3-) + 5 hydron + hydrogenphosphate + SufBCD with bound [2Fe-2S] cluster + SufSE sulfur acceptor complex | cytosol | - | ECAIKINI_00504 and ECAIKINI_00503 and ECAIKINI_00506 and ECAIKINI_00505 and ECAIKINI_00507 | -
SUF [2Fe-2S] Synthesis II | ATP(4-) + FADH2(2-) + 2 iron(2+) + water + SufBCD with bound [2Fe-2S] cluster + 2 SufSE with bound sulfur => ADP(3-) + Flavin adenine dinucleotide oxidized + 7 hydron + hydrogenphosphate + SufBCD with two bound [2Fe-2S] clusters + 2 SufSE sulfur acceptor complex | cytosol | - | ECAIKINI_00504 and ECAIKINI_00507 and ECAIKINI_00505 and ECAIKINI_00506 and ECAIKINI_00503 | -
SUF [4Fe-4S] Reduction | FADH2(2-) + 2 hydron + SufBCD with two bound [2Fe-2S] clusters => Flavin adenine dinucleotide oxidized + SufBCD with bound [4Fe-4S] cluster | cytosol | - | ECAIKINI_00506 and ECAIKINI_00505 and ECAIKINI_00507 | -
SUF [4Fe-4S] Transfer | 4 hydron + SufBCD with bound [4Fe-4S] cluster => tetra-mu3-sulfido-tetrairon(2+) + SufBCD scaffold complex | cytosol | - | ECAIKINI_00506 and ECAIKINI_00505 and ECAIKINI_00508 and ECAIKINI_00507 | -
Lipoate synthase | tetra-mu3-sulfido-tetrairon(2+) + 2 (S)-S-adenosyl-L-methionine + hydron + NAD(1-) + Octanoate (protein bound) => di-mu-sulfido-diiron(2+) + 2 5'-deoxyadenosine + 2 iron(2+) + Lipoate (protein bound) + 2 L-methionine + NADH(2-) | cytosol | - | ECAIKINI_03973 | -
ISC [2Fe-2S] Synthesis | FADH2(2-) + 2 iron(2+) + 2 IscS with bound sulfur + IscU scaffold protein => Flavin adenine dinucleotide oxidized + 6 hydron + 2 IscS sulfur acceptor protein + IscU with bound [2Fe-2S] cluster | cytosol | - | ECAIKINI_01368 and ECAIKINI_01367 | -
ISC Cysteine desulfuration | L-cysteine zwitterion + IscS sulfur acceptor protein => L-alanine + IscS with bound sulfur | cytosol | - | ECAIKINI_01368 | -
MoaD sulfuration (nadh, assumed) | IscS with bound sulfur + MoaD Protein with bound AMP + NADH(2-) => adenosine 5'-monophosphate(2-) + IscS sulfur acceptor protein + MoaD Protein with thiocarboxylate + NAD(1-) | cytosol | - | ECAIKINI_04166 and ECAIKINI_01368 | -
Molybdopterin synthase | Cyclic pyranopterin monophosphate + copper(2+) + 2 MoaD Protein with thiocarboxylate => 5 hydron + 2 MoaD Protein with carboxylate + Molybdopterin | cytosol | - | ECAIKINI_04167 and ECAIKINI_04166 | -
Molybdopterin synthase sulfurylase | ATP(4-) + hydron + MoaD Protein with carboxylate => MoaD Protein with bound AMP + diphosphate(3-) | cytosol | - | ECAIKINI_04210 | -
Molybdopterin adenylyltransferase | ATP(4-) + hydron + Molybdopterin => Adenylated molybdopterin + diphosphate(3-) | cytosol | - | ECAIKINI_03335 | -
Bis-molybdenum cofactor synthase | Molybdenum cofactor + Adenylated molybdopterin => adenosine 5'-monophosphate(2-) + Bis-molybdenum cofactor + copper(2+) | cytosol | - | ECAIKINI_04211 | -
Bis-molybdopterin guanine dinucleotide synthase (single GDP) | Bis-molybdenum cofactor + GTP(4-) + hydron => Bis-molybdopterin mono-guanine dinucleotide + diphosphate(3-) | cytosol | - | ECAIKINI_02791 or (ECAIKINI_02791 and ECAIKINI_02790) | -
Bis-molybdopterin guanine dinucleotide synthase | Bis-molybdopterin mono-guanine dinucleotide + GTP(4-) + hydron => Bis-molybdopterin guanine dinucleotide + diphosphate(3-) | cytosol | - | (ECAIKINI_02791 and ECAIKINI_02790) or ECAIKINI_02791 | -
Tungsten bispterin cofactor synthase | Adenylated molybdopterin + Tungsten binding cofactor => adenosine 5'-monophosphate(2-) + Tungsten bispterin cofactor + copper(2+) | cytosol | - | ECAIKINI_04211 | -
Tungsten bispterin guanine dinucleotide synthase (single GDP) | Tungsten bispterin cofactor + GTP(4-) + hydron => Tungsten bispterin cofactor mono-guanine dinucleotide + diphosphate(3-) | cytosol | - | (ECAIKINI_02791 and ECAIKINI_02790) or ECAIKINI_02791 | -
Tungsten bispterin guanine dinucleotide synthase | Tungsten bispterin cofactor mono-guanine dinucleotide + GTP(4-) + hydron => Tungsten bispterin cofactor guanine dinucleotide + diphosphate(3-) | cytosol | - | (ECAIKINI_02791 and ECAIKINI_02790) or ECAIKINI_02791 | -
Tungsten pterin cofactor synthase | 2 hydron + Adenylated molybdopterin + tungstate => adenosine 5'-monophosphate(2-) + copper(2+) + water + Tungsten binding cofactor | cytosol | - | ECAIKINI_04211 | -
Molybdenum cofactor synthase | 2 hydron + molybdate + Adenylated molybdopterin => adenosine 5'-monophosphate(2-) + copper(2+) + water + Molybdenum cofactor | cytosol | - | ECAIKINI_04211 | -
Molybdopterin guanine dinucleotide synthase | GTP(4-) + hydron + Molybdenum cofactor => Molybdopterin guanine dinucleotide + diphosphate(3-) | cytosol | - | (ECAIKINI_02791 and ECAIKINI_02790) or ECAIKINI_02791 | -
Molybdopterin cytidine dinucleotide synthase | CTP(4-) + hydron + Molybdenum cofactor => Molybdopterin cytosine dinucleotide + diphosphate(3-) | cytosol | - | ECAIKINI_01750 | -
Enoyl-[acyl-carrier-protein] reductase (NADH) (n-C14:0) | hydron + NADH(2-) + Trans-Tetradec-2-enoyl-[acyl-carrier protein] => Myristoyl-ACP (n-C14:0ACP) + NAD(1-) | cytosol | - | ECAIKINI_00048 | -
Endotoxin Synthesis (myristoyl transferase) | KDO(2)-lipid IV(A) with palmitoleoyl + Myristoyl-ACP (n-C14:0ACP) => Acyl carrier protein + Cold adapted KDO(2)-lipid (A) | cytosol | - | ECAIKINI_00686 | -
Glycerol-3-phosphate acyltransferase (C14:0) | sn-glycerol 3-phosphate(2-) + Myristoyl-ACP (n-C14:0ACP) => 1-tetradecanoyl-sn-glycerol 3-phosphate + Acyl carrier protein | cytosol | - | ECAIKINI_04468 and ECAIKINI_02994 | -
1-tetradecanoyl-sn-glycerol 3-phosphate O-acyltransferase (n-C14:0) | 1-tetradecanoyl-sn-glycerol 3-phosphate + Myristoyl-ACP (n-C14:0ACP) => Acyl carrier protein + 1,2-dimyrsitoylphosphatidate(2-) | cytosol | - | ECAIKINI_01907 | -
3-oxoacyl-[acyl-carrier-protein] synthase (n-C16:0) | hydron + Malonyl-[acyl-carrier protein] + Myristoyl-ACP (n-C14:0ACP) => 3-Oxohexadecanoyl-[acyl-carrier protein] + Acyl carrier protein + carbon dioxide | cytosol | - | ECAIKINI_01174 or ECAIKINI_04469 | -
Fatty-acyl-ACP hydrolase | water + Myristoyl-ACP (n-C14:0ACP) => Acyl carrier protein + hydron + tetradecanoate | cytosol | - | ECAIKINI_03754 | -
Enoyl-[acyl-carrier-protein] reductase (NADPH) (n-C16:1) | hydron + NADPH(4-) + Trans-3-cis-9-palmitoleoyl-[acyl-carrier protein] => Cis-hexadec-9-enoyl-[acyl-carrier protein] (n-C16:1) + NADP(3-) | cytosol | - | ECAIKINI_00048 | -
Glycerol-3-phosphate acyltransferase (C16:1) | sn-glycerol 3-phosphate(2-) + Cis-hexadec-9-enoyl-[acyl-carrier protein] (n-C16:1) => 1-hexadec-9-enoyl-sn-glycerol 3-phosphate + Acyl carrier protein | cytosol | - | ECAIKINI_04468 and ECAIKINI_02994 | -
1-hexadec-7-enoyl-sn-glycerol 3-phosphate O-acyltransferase (n-C16:1) | 1-hexadec-9-enoyl-sn-glycerol 3-phosphate + Cis-hexadec-9-enoyl-[acyl-carrier protein] (n-C16:1) => Acyl carrier protein + 1,2-dihexadec-9-enoyl-sn-glycerol 3-phosphate | cytosol | - | ECAIKINI_01907 | -
Fatty-acyl-ACP hydrolase | water + Cis-hexadec-9-enoyl-[acyl-carrier protein] (n-C16:1) => Acyl carrier protein + hydron + palmitoleate | cytosol | - | ECAIKINI_03754 | -
3-oxoacyl-[acyl-carrier-protein] synthase (n-C14:0) | Dodecanoyl-ACP (n-C12:0ACP) + hydron + Malonyl-[acyl-carrier protein] => 3-Oxotetradecanoyl-[acyl-carrier protein] + Acyl carrier protein + carbon dioxide | cytosol | - | ECAIKINI_01174 or ECAIKINI_04469 | -
Enoyl-[acyl-carrier-protein] reductase (NADPH) (n-C10:0) | hydron + NADPH(4-) + Trans-Dec-2-enoyl-[acyl-carrier protein] => Decanoyl-ACP (n-C10:0ACP) + NADP(3-) | cytosol | - | ECAIKINI_00048 | -
Fatty-acyl-ACP hydrolase | Decanoyl-ACP (n-C10:0ACP) + water => Acyl carrier protein + decanoate + hydron | cytosol | - | ECAIKINI_03754 | -
Enoyl-[acyl-carrier-protein] reductase (NADH) (n-C12:1) | hydron + NADH(2-) + Trans-3-cis-5-dodecenoyl-[acyl-carrier protein] => Cis-dodec-5-enoyl-[acyl-carrier protein] (n-C12:1) + NAD(1-) | cytosol | - | ECAIKINI_00048 | -
Sirohydrochlorin dehydrogenase (NAD) | precorrin-2(7-) + NAD(1-) => hydron + NADH(2-) + Sirohydrochlorin | cytosol | - | ECAIKINI_02236 | -
Phosphatidylserine decarboxylase (n-C14:1) | hydron + Phosphatidylserine (ditetradec-7-enoyl, n-C14:1) => carbon dioxide + Phosphatidylethanolamine (ditetradec-7-enoyl, n-C14:1) | cytosol | - | ECAIKINI_03117 | -
Enoyl-[acyl-carrier-protein] reductase (NADH) (n-C10:0) | hydron + NADH(2-) + Trans-Dec-2-enoyl-[acyl-carrier protein] => Decanoyl-ACP (n-C10:0ACP) + NAD(1-) | cytosol | - | ECAIKINI_00048 | -
4-amino-2-methyl-5-phosphomethylpyrimidine synthetase | 5-amino-1-(5-phospho-D-ribosyl)imidazole + water + NAD(1-) => 4-amino-2-methyl-5-phosphonatooxymethylpyrimidine(2-) + 2 formate + 3 hydron + NADH(2-) | cytosol | - | ECAIKINI_02940 | -
Enoyl-[acyl-carrier-protein] reductase (NADH) (n-C12:0) | hydron + NADH(2-) + Trans-Dodec-2-enoyl-[acyl-carrier protein] => Dodecanoyl-ACP (n-C12:0ACP) + NAD(1-) | cytosol | - | ECAIKINI_00048 | -
Glycerol-3-phosphate acyltransferase (C12:0) | Dodecanoyl-ACP (n-C12:0ACP) + sn-glycerol 3-phosphate(2-) => 1-lauroyl-sn-glycerol 3-phosphate(2-) + Acyl carrier protein | cytosol | - | ECAIKINI_04468 and ECAIKINI_02994 | -
Fatty-acyl-ACP hydrolase | Dodecanoyl-ACP (n-C12:0ACP) + water => Acyl carrier protein + dodecanoate + hydron | cytosol | - | ECAIKINI_03754 | -
2-acyl-glycerophospho-ethanolamine acyltransferase (n-C12:0) | 2-Acyl-sn-glycero-3-phosphoethanolamine (n-C12:0) + ATP(4-) + dodecanoate => adenosine 5'-monophosphate(2-) + Phosphatidylethanolamine (didodecanoyl, n-C12:0) + diphosphate(3-) | cytosol | - | ECAIKINI_01665 | -
2-acyl-glycerophospho-glycerol acyltransferase (n-C12:0) | 2-Acyl-sn-glycero-3-phosphoglycerol (n-C12:0) + ATP(4-) + dodecanoate => adenosine 5'-monophosphate(2-) + Phosphatidylglycerol (didodecanoyl, n-C12:0) + diphosphate(3-) | cytosol | - | ECAIKINI_01665 | -
Enoyl-[acyl-carrier-protein] reductase (NADH) (n-C16:0) | hydron + NADH(2-) + Trans-Hexadec-2-enoyl-[acyl-carrier protein] => NAD(1-) + Palmitoyl-ACP (n-C16:0ACP) | cytosol | - | ECAIKINI_00048 | -
Fatty-acyl-ACP hydrolase | water + Palmitoyl-ACP (n-C16:0ACP) => Acyl carrier protein + hydron + hexadecanoate | cytosol | - | ECAIKINI_03754 | -
Enoyl-[acyl-carrier-protein] reductase (NADPH) (n-C14:0) | hydron + NADPH(4-) + Trans-Tetradec-2-enoyl-[acyl-carrier protein] => Myristoyl-ACP (n-C14:0ACP) + NADP(3-) | cytosol | - | ECAIKINI_00048 | -
Acyl-(acyl carrier protein):phosphate acyltransferase (C14:0) | hydron + Myristoyl-ACP (n-C14:0ACP) + hydrogenphosphate => Acyl carrier protein + Tetradecanoyl-phosphate (n-C14:0) | cytosol | - | ECAIKINI_04468 and ECAIKINI_04464 | -
Acyl-phosphate:glycerol-3-phosphate acyltransferase (C14:0) | sn-glycerol 3-phosphate(2-) + Tetradecanoyl-phosphate (n-C14:0) => 1-tetradecanoyl-sn-glycerol 3-phosphate + hydron + hydrogenphosphate | cytosol | - | ECAIKINI_01946 | -
Phosphatidylserine decarboxylase (n-C12:0) | hydron + Phosphatidylserine (didodecanoyl, n-C12:0) => carbon dioxide + Phosphatidylethanolamine (didodecanoyl, n-C12:0) | cytosol | - | ECAIKINI_03117 | -
Enoyl-[acyl-carrier-protein] reductase (NADH) (n-C4:0) | But-2-enoyl-[acyl-carrier protein] + hydron + NADH(2-) => Butyryl-ACP (n-C4:0ACP) + NAD(1-) | cytosol | - | ECAIKINI_00048 | -
Gamma-hydroxybutyrate dehydrogenase (NADH) | hydron + NADH(2-) + 4-oxobutanoate <=> Gamma-hydroxybutyrate + NAD(1-) | cytosol | - | ECAIKINI_02819 | -
glyceraldehyde-3-phosphate dehydrogenase | glyceraldehyde 3-phosphate(2-) + NAD(1-) + hydrogenphosphate <=> 3-phosphonato-D-glyceroyl phosphate(4-) + hydron + NADH(2-) | cytosol | - | ECAIKINI_00220 | -
Phosphatidylserine decarboxylase (n-C18:1) | hydron + Phosphatidylserine (dioctadec-11-enoyl, n-C18:1) => carbon dioxide + Phosphatidylethanolamine (dioctadec-11-enoyl, n-C18:1) | cytosol | - | ECAIKINI_03117 | -
Cyclopropane fatty acid synthase (Phosphatidylethanolamine, n-C18:0) | 2 (S)-S-adenosyl-L-methionine + Phosphatidylethanolamine (dioctadec-11-enoyl, n-C18:1) => 2 S-adenosyl-L-homocysteine zwitterion + Cyclopropane phosphatidylethanolamine (dioctadec-11,12-cyclo-anoyl, n-C18:0 cyclo) + 2 hydron | cytosol | - | ECAIKINI_00485 | -
Enoyl-[acyl-carrier-protein] reductase (NADH) (n-C6:0) | hydron + NADH(2-) + Trans-Hex-2-enoyl-[acyl-carrier protein] => Hexanoyl-ACP (n-C6:0ACP) + NAD(1-) | cytosol | - | ECAIKINI_00048 | -
Enoyl-[acyl-carrier-protein] reductase (NADH) (n-C8:0) | hydron + NADH(2-) + Trans-Oct-2-enoyl-[acyl-carrier protein] => NAD(1-) + Octanoyl-ACP (n-C8:0ACP) | cytosol | - | ECAIKINI_00048 | -
Lipoyl(octanoyl) transferase | hydron + Octanoyl-ACP (n-C8:0ACP) => Acyl carrier protein + Octanoate (protein bound) | cytosol | - | ECAIKINI_03975 | -
NADH peroxidase | hydrogen peroxide + hydron + NADH(2-) => 2 water + NAD(1-) | cytosol | 1.11.1.1 | ECAIKINI_03952 and ECAIKINI_03951 | -
Pyruvate synthase | coenzyme A(4-) + 2 Flavodoxin semi oxidized + pyruvate <=> acetyl-CoA(4-) + carbon dioxide + 2 Flavodoxin reduced + hydron | cytosol | - | (ECAIKINI_00188 and ECAIKINI_04020) or (ECAIKINI_00188 and ECAIKINI_01768) | -
2C-methyl-D-erythritol 2,4 cyclodiphosphate dehydratase | 2-C-methyl-D-erythritol 2,4-cyclic diphosphate(2-) + 2 Flavodoxin reduced + hydron => 2 Flavodoxin semi oxidized + (2E)-4-hydroxy-3-methylbut-2-enyl diphosphate(3-) + water | cytosol | - | (ECAIKINI_01353 and ECAIKINI_01768) or (ECAIKINI_01353 and ECAIKINI_04020) | -
Flavodoxin reductase (NADPH) | 2 Flavodoxin semi oxidized + NADPH(4-) => 2 Flavodoxin reduced + hydron + NADP(3-) | cytosol | - | (ECAIKINI_02865 and ECAIKINI_01768) or (ECAIKINI_02865 and ECAIKINI_04020) | -
Ribonucleoside-triphosphate reductase (ATP) (flavodoxin) | ATP(4-) + 2 Flavodoxin reduced + 2 hydron => dATP(4-) + 2 Flavodoxin semi oxidized + water | cytosol | - | (ECAIKINI_02865 and ECAIKINI_04020 and ECAIKINI_03192 and ECAIKINI_03191) or (ECAIKINI_02865 and ECAIKINI_01768 and ECAIKINI_03192 and ECAIKINI_03191) or (ECAIKINI_04020 and ECAIKINI_03192) or (ECAIKINI_01768 and ECAIKINI_03192) | -
Ribonucleoside-triphosphate reductase (GTP) (flavodoxin) | 2 Flavodoxin reduced + GTP(4-) + 2 hydron => dGTP(4-) + 2 Flavodoxin semi oxidized + water | cytosol | - | (ECAIKINI_02865 and ECAIKINI_01768 and ECAIKINI_03192 and ECAIKINI_03191) or (ECAIKINI_01768 and ECAIKINI_03192) or (ECAIKINI_02865 and ECAIKINI_04020 and ECAIKINI_03192 and ECAIKINI_03191) or (ECAIKINI_04020 and ECAIKINI_03192) | -
Ribonucleoside-triphosphate reductase (CTP) (flavodoxin) | CTP(4-) + 2 Flavodoxin reduced + 2 hydron => dCTP(4-) + 2 Flavodoxin semi oxidized + water | cytosol | - | (ECAIKINI_02865 and ECAIKINI_04020 and ECAIKINI_03192 and ECAIKINI_03191) or (ECAIKINI_02865 and ECAIKINI_01768 and ECAIKINI_03192 and ECAIKINI_03191) or (ECAIKINI_01768 and ECAIKINI_03192) or (ECAIKINI_04020 and ECAIKINI_03192) | -
Ribonucleoside-triphosphate reductase (UTP) (flavodoxin) | 2 Flavodoxin reduced + 2 hydron + UTP(4-) => dUTP(4-) + 2 Flavodoxin semi oxidized + water | cytosol | - | (ECAIKINI_02865 and ECAIKINI_04020 and ECAIKINI_03192 and ECAIKINI_03191) or (ECAIKINI_02865 and ECAIKINI_01768 and ECAIKINI_03192 and ECAIKINI_03191) or (ECAIKINI_04020 and ECAIKINI_03192) or (ECAIKINI_01768 and ECAIKINI_03192) | -
3-Oxo-glutaryl-[ACP] methyl ester synthase | hydron + Malonyl-[acyl-carrier protein] + malonyl-CoA methyl ester(4-) => carbon dioxide + coenzyme A(4-) + 3-Oxo-glutaryl-[acyl-carrier protein] methyl ester | cytosol | - | ECAIKINI_04465 | -
3-Oxo-glutaryl-[ACP] methyl ester reductase | hydron + NADPH(4-) + 3-Oxo-glutaryl-[acyl-carrier protein] methyl ester => 3-Hydroxyglutaryl-[acyl-carrier protein] methyl ester + NADP(3-) | cytosol | - | ECAIKINI_04467 | -
3-Oxo-glutaryl-[ACP] methyl ester dehydratase | 3-Hydroxyglutaryl-[acyl-carrier protein] methyl ester => Enoylglutaryl-[acyl-carrier protein] methyl ester + water | cytosol | - | ECAIKINI_03509 | -
Enoylglutaryl-[ACP] methyl ester reductase | Enoylglutaryl-[acyl-carrier protein] methyl ester + hydron + NADPH(4-) => Glutaryl-[acyl-carrier protein] methyl ester + NADP(3-) | cytosol | - | ECAIKINI_00048 | -
3-Oxo-pimeloyl-[ACP] methyl ester synthase | Glutaryl-[acyl-carrier protein] methyl ester + hydron + Malonyl-[acyl-carrier protein] => Acyl carrier protein + carbon dioxide + 3-Oxo-pimeloyl-[acyl-carrier protein] methyl ester | cytosol | - | ECAIKINI_01174 | -
3-Oxo-pimeloyl-[ACP] methyl ester reductase | hydron + NADPH(4-) + 3-Oxo-pimeloyl-[acyl-carrier protein] methyl ester => 3-Hydroxypimeloyl-[acyl-carrier protein] methyl ester + NADP(3-) | cytosol | - | ECAIKINI_04467 | -
3-Oxo-pimeloyl-[ACP] methyl ester dehydratase | 3-Hydroxypimeloyl-[acyl-carrier protein] methyl ester => Enoylpimeloyl-[acyl-carrier protein] methyl ester + water | cytosol | - | ECAIKINI_03509 | -
Enoylpimeloyl-[ACP] methyl ester reductase | Enoylpimeloyl-[acyl-carrier protein] methyl ester + hydron + NADPH(4-) => NADP(3-) + Pimeloyl-[acyl-carrier protein] methyl ester | cytosol | - | ECAIKINI_00048 | -
Pimeloyl-[ACP] methyl ester esterase | water + Pimeloyl-[acyl-carrier protein] methyl ester => methanol + Pimeloyl-[acyl-carrier protein] | cytosol | - | ECAIKINI_02279 | -
8-amino-7-oxononanoate synthase | L-alanine + Pimeloyl-[acyl-carrier protein] => (8S)-8-amino-7-oxononanoic acid zwitterion + Acyl carrier protein + carbon dioxide | cytosol | - | ECAIKINI_04158 | -
3-hydroxy-2,4-pentadione 5-phosphate thiolase | coenzyme A(4-) + 3-hydroxy-5-phosphonooxypentane-2,4-dione => acetyl-CoA(4-) + glycerone phosphate(2-) | cytosol | - | ECAIKINI_00326 | -
DTDP-4-amino-4,6-dideoxy-D-glucose acetyltransferase | acetyl-CoA(4-) + DTDP-4-amino-4,6-dideoxy-D-galactose => coenzyme A(4-) + DTDP-4-acetamido-4,6-dideoxy-D-galactose + hydron | cytosol | - | ECAIKINI_02723 | -
DTDP-N-4-acetamido-4,6-dideoxy-D-galactose transferase | DTDP-4-acetamido-4,6-dideoxy-D-galactose + beta-D-ManNAcA-(1->4)-alpha-D-GlcNAc-1-diphospho-ditrans,polycis-undecaprenol(3-) => dTDP(3-) + hydron + alpha-D-FucNAc4-(1->4)-beta-D-ManNAcA-(1->4)-D-GlcNAc-undecaprenyl diphosphate(3-) | cytosol | - | ECAIKINI_02726 | -
Acyl-(acyl carrier protein):phosphate acyltransferase (C14:1) | hydron + hydrogenphosphate + Cis-tetradec-7-enoyl-[acyl-carrier protein] (n-C14:1) => Acyl carrier protein + Tetradecanoyl-phosphate (n-C14:1) | cytosol | - | ECAIKINI_04468 and ECAIKINI_04464 | -
Acyl-phosphate:glycerol-3-phosphate acyltransferase (C14:1) | sn-glycerol 3-phosphate(2-) + Tetradecanoyl-phosphate (n-C14:1) => 1-tetradec-7-enoyl-sn-glycerol 3-phosphate + hydron + hydrogenphosphate | cytosol | - | ECAIKINI_01946 | -
Acyl-(acyl carrier protein):phosphate acyltransferase (C16:1) | hydron + Cis-hexadec-9-enoyl-[acyl-carrier protein] (n-C16:1) + hydrogenphosphate => Acyl carrier protein + Hexadecanoyl-phosphate (n-C16:1) | cytosol | - | ECAIKINI_04468 and ECAIKINI_04464 | -
Acyl-phosphate:glycerol-3-phosphate acyltransferase (C16:1) | sn-glycerol 3-phosphate(2-) + Hexadecanoyl-phosphate (n-C16:1) => 1-hexadec-9-enoyl-sn-glycerol 3-phosphate + hydron + hydrogenphosphate | cytosol | - | ECAIKINI_01946 | -
ISC [4Fe-4S] Reduction | FADH2(2-) + 2 hydron + IscU with two bound [2Fe-2S] clusters => Flavin adenine dinucleotide oxidized + IscU with bound [4Fe-4S] cluster | cytosol | - | ECAIKINI_01367 | -
ISC [4Fe-4S] Transfer | 4 hydron + IscU with bound [4Fe-4S] cluster => tetra-mu3-sulfido-tetrairon(2+) + IscU scaffold protein | cytosol | - | ECAIKINI_01367 and ECAIKINI_01366 | -
Iron-sulfur cluster damage (peroxide, spontaneous) | 2 tetra-mu3-sulfido-tetrairon(2+) + hydrogen peroxide + 2 hydron => 2 [3Fe-4S] damaged iron-sulfur cluster + 2 iron(3+) + 2 water | cytosol | - | none (spontaneous) | -
Iron-sulfur cluster repair | [3Fe-4S] damaged iron-sulfur cluster + iron(2+) => tetra-mu3-sulfido-tetrairon(2+) | cytosol | - | ECAIKINI_03167 | -
Iron-sulfur cluster damage (nitrous oxide, spontaneous) | 2 tetra-mu3-sulfido-tetrairon(2+) + 2 hydron + 2 nitric oxide => 2 [3Fe-4S] damaged iron-sulfur cluster + 2 iron(3+) + water + dinitrogen oxide | cytosol | - | none (spontaneous) | -
ISC [2Fe-2S] regeneration | [2Fe-1S] desulfurated iron-sulfur cluster + IscS with bound sulfur + IscU scaffold protein => 4 hydron + IscS sulfur acceptor protein + IscU with bound [2Fe-2S] cluster | cytosol | - | ECAIKINI_01367 and ECAIKINI_01368 | -
ISC [2Fe-2S] Transfer | 4 hydron + IscU with bound [2Fe-2S] cluster => di-mu-sulfido-diiron(2+) + IscU scaffold protein | cytosol | - | ECAIKINI_01367 and ECAIKINI_01366 | -
ISC [2Fe-2S] Synthesis II | FADH2(2-) + 2 iron(2+) + 2 IscS with bound sulfur + IscU with bound [2Fe-2S] cluster => Flavin adenine dinucleotide oxidized + 6 hydron + 2 IscS sulfur acceptor protein + IscU with two bound [2Fe-2S] clusters | cytosol | - | ECAIKINI_01368 and ECAIKINI_01367 | -
Aminomethyltransferase | (6S)-5-formyltetrahydrofolate(2-) + hydron => water + (6R)-5,10-methenyltetrahydrofolate | cytosol | - | ECAIKINI_01783 | -
Acyl-(acyl carrier protein):phosphate acyltransferase (C12:0) | Dodecanoyl-ACP (n-C12:0ACP) + hydron + hydrogenphosphate => Acyl carrier protein + Dodecanoly-phosphate (n-C12:0) | cytosol | - | ECAIKINI_04468 and ECAIKINI_04464 | -
Acyl-phosphate:glycerol-3-phosphate acyltransferase (C12:0) | Dodecanoly-phosphate (n-C12:0) + sn-glycerol 3-phosphate(2-) => 1-lauroyl-sn-glycerol 3-phosphate(2-) + hydron + hydrogenphosphate | cytosol | - | ECAIKINI_01946 | -
Acyl-(acyl carrier protein):phosphate acyltransferase (C16:0) | hydron + Palmitoyl-ACP (n-C16:0ACP) + hydrogenphosphate => Acyl carrier protein + Hexadecanoyl-phosphate (n-C16:0) | cytosol | - | ECAIKINI_04468 and ECAIKINI_04464 | -
Acylphosphatase (C16:0) | water + Hexadecanoyl-phosphate (n-C16:0) => 2 hydron + hexadecanoate + hydrogenphosphate | cytosol | - | ECAIKINI_04354 | -
Dihydropteridine reductase | 6,7-Dihydropteridine + 3 hydron + NADPH(4-) => NADP(3-) + 5,6,7,8-tetrahydropteridine | cytosol | - | ECAIKINI_03917 | -
Dihydropteridine reductase (NADH) | 6,7-Dihydropteridine + 3 hydron + NADH(2-) => NAD(1-) + 5,6,7,8-tetrahydropteridine | cytosol | - | ECAIKINI_03917 | -
Thiazole phosphate synthesis | ATP(4-) + dehydroglycinate + 1-deoxy-D-xylulose 5-phosphate(2-) + hydron + IscS with bound sulfur + NADPH(4-) => 4-methyl-5-(2-phosphonatooxyethyl)thiazole(2-) + adenosine 5'-monophosphate(2-) + carbon dioxide + 2 water + IscS sulfur acceptor protein + NADP(3-) + diphosphate(3-) | cytosol | - | ECAIKINI_03774 and ECAIKINI_02935 and ECAIKINI_01368 and ECAIKINI_02938 and ECAIKINI_02937 | -
Octanoate non-lipoylated apo domain ligase | ATP(4-) + hydron + octanoate => adenosine 5'-monophosphate(2-) + Octanoate (protein bound) + diphosphate(3-) | cytosol | - | ECAIKINI_03310 | -
ATP:L-threonyl,HCO3- adenylyltransferase | ATP(4-) + hydron + Ecoli_panGEMs__h2co3 + L-threonine zwitterion => Ecoli_panGEMs__C20641 + water + diphosphate(3-) | cytosol | - | ECAIKINI_02163 | -
L-threonylcarbamoyladenylate:adenine37 in tRNA N6-L-threonylcarbamoyltransferase | Ecoli_panGEMs__C17324 + Ecoli_panGEMs__C20641 => Ecoli_panGEMs__C20751 + adenosine 5'-monophosphate(2-) | cytosol | - | ECAIKINI_01951 | -
2-acyl-glycerophospho-glycerol acyltransferase (n-C16:0) | 2-Acyl-sn-glycero-3-phosphoglycerol (n-C16:0) + ATP(4-) + hexadecanoate => adenosine 5'-monophosphate(2-) + Phosphatidylglycerol (dihexadecanoyl, n-C16:0) + diphosphate(3-) | cytosol | - | ECAIKINI_01665 | -
Lysophospholipase L2 (acyltransferase, 2-acyl-glycerophosphoglycerol, n-C16:0) | 2-Acyl-sn-glycero-3-phosphoglycerol (n-C16:0) + Phosphatidylglycerol (dihexadecanoyl, n-C16:0) => Acyl phosphatidylglycerol (n-C16:0) + sn-glycero-3-phosphoglycerol(1-) | cytosol | - | ECAIKINI_02758 | -
Lysophospholipase L2 (acyltransferase, 2-acyl-glycerophosphoethanolamine, n-C16:0) | 2-hexadecanoyl-sn-glycero-3-phosphoethanolamine zwitterion + Phosphatidylglycerol (dihexadecanoyl, n-C16:0) => Acyl phosphatidylglycerol (n-C16:0) + glycerophosphatidylethanolamine | cytosol | - | ECAIKINI_02758 | -
Acyl-phosphate:glycerol-3-phosphate acyltransferase (C16:0) | sn-glycerol 3-phosphate(2-) + Hexadecanoyl-phosphate (n-C16:0) => 1-palmitoyl-sn-glycerol 3-phosphate(2-) + hydron + hydrogenphosphate | cytosol | - | ECAIKINI_01946 | -
Acylphosphatase (C12:0) | Dodecanoly-phosphate (n-C12:0) + water => dodecanoate + 2 hydron + hydrogenphosphate | cytosol | - | ECAIKINI_04354 | -
Acylphosphatase (C16:1) | water + Hexadecanoyl-phosphate (n-C16:1) => 2 hydron + palmitoleate + hydrogenphosphate | cytosol | - | ECAIKINI_04354 | -
2-acyl-glycerophospho-ethanolamine acyltransferase (n-C16:1) | 2-Acyl-sn-glycero-3-phosphoethanolamine (n-C16:1) + ATP(4-) + palmitoleate => adenosine 5'-monophosphate(2-) + Phosphatidylethanolamine (dihexadec-9enoyl, n-C16:1) + diphosphate(3-) | cytosol | - | ECAIKINI_01665 | -
2-acyl-glycerophospho-glycerol acyltransferase (n-C16:1) | 2-Acyl-sn-glycero-3-phosphoglycerol (n-C16:1) + ATP(4-) + palmitoleate => adenosine 5'-monophosphate(2-) + Phosphatidylglycerol (dihexadec-9-enoyl, n-C16:1) + diphosphate(3-) | cytosol | - | ECAIKINI_01665 | -
Lysophospholipase L2 (acyltransferase, 2-acyl-glycerophosphoglycerol, n-C16:1) | 2-Acyl-sn-glycero-3-phosphoglycerol (n-C16:1) + Phosphatidylglycerol (dihexadec-9-enoyl, n-C16:1) => Acyl phosphatidylglycerol (n-C16:1) + sn-glycero-3-phosphoglycerol(1-) | cytosol | - | ECAIKINI_02758 | -
Cyclopropane fatty acid synthase (Phosphatidylglycerol, n-C16:0) | 2 (S)-S-adenosyl-L-methionine + Phosphatidylglycerol (dihexadec-9-enoyl, n-C16:1) => 2 S-adenosyl-L-homocysteine zwitterion + Cyclopropane phosphatidylglycerol (dihexadec-9,10-cyclo-anoyl, n-C16:0 cyclo) + 2 hydron | cytosol | - | ECAIKINI_00485 | -
Lysophospholipase L2 (acyltransferase, 2-acyl-glycerophosphoethanolamine, n-C16:1) | 2-Acyl-sn-glycero-3-phosphoethanolamine (n-C16:1) + Phosphatidylglycerol (dihexadec-9-enoyl, n-C16:1) => Acyl phosphatidylglycerol (n-C16:1) + glycerophosphatidylethanolamine | cytosol | - | ECAIKINI_02758 | -
Acylphosphatase (C14:1) | water + Tetradecanoyl-phosphate (n-C14:1) => 2 hydron + hydrogenphosphate + myristoleate | cytosol | - | ECAIKINI_04354 | -
2-acyl-glycerophospho-ethanolamine acyltransferase (n-C14:1) | 2-Acyl-sn-glycero-3-phosphoethanolamine (n-C14:1) + ATP(4-) + myristoleate => adenosine 5'-monophosphate(2-) + Phosphatidylethanolamine (ditetradec-7-enoyl, n-C14:1) + diphosphate(3-) | cytosol | - | ECAIKINI_01665 | -
2-acyl-glycerophospho-glycerol acyltransferase (n-C14:1) | 2-Acyl-sn-glycero-3-phosphoglycerol (n-C14:1) + ATP(4-) + myristoleate => adenosine 5'-monophosphate(2-) + Phosphatidylglycerol (ditetradec-7-enoyl, n-C14:1) + diphosphate(3-) | cytosol | - | ECAIKINI_01665 | -
Lysophospholipase L2 (acyltransferase, 2-acyl-glycerophosphoglycerol, n-C14:1) | 2-Acyl-sn-glycero-3-phosphoglycerol (n-C14:1) + Phosphatidylglycerol (ditetradec-7-enoyl, n-C14:1) => Acyl phosphatidylglycerol (n-C14:1) + sn-glycero-3-phosphoglycerol(1-) | cytosol | - | ECAIKINI_02758 | -
Lysophospholipase L2 (acyltransferase, 2-acyl-glycerophosphoethanolamine, n-C14:1) | 2-Acyl-sn-glycero-3-phosphoethanolamine (n-C14:1) + Phosphatidylglycerol (ditetradec-7-enoyl, n-C14:1) => Acyl phosphatidylglycerol (n-C14:1) + glycerophosphatidylethanolamine | cytosol | - | ECAIKINI_02758 | -